Cardiolipin Biosynthesis CL(14:1(9Z)/14:1(11Z)/18:0/18:1(11Z)) (SMP0009606, PW010464)

Organism: Saccharomyces cerevisiae
Category: Metabolite Pathway / Metabolic

Summary:
The biosynthesis of cardiolipin (CL) begins in the endoplasmic reticulum. Glycerone phosphate interacts with an NADPH resulting in the release of NADP and glycerol 3-phosphate. Glycerol 3-phosphate reacts with glycerol-3-phosphate O-acyltransferase resulting in the release of 1-acyl-sn-glycerol 3-phosphate (lysophosphatidic acid or LysoPA). The resulting compound reacts with an acyl-CoA via lysophosphatidate acyltransferase, resulting in the release of a phosphatidic acid (PA or 1,2-diacyl-sn-glycerol 3-phosphate). Phosphatidic acid is transported to the mitochondrial outer membrane. Once in, it gets transported into the mitochondrial inner membrane. The phosphatidic acid reacts with cytidine triphosphate through a phosphatidate cytidyltransferase resulting in the release of a CDP-diacylglycerol (CDP-DG). The resulting compound reacts with a glycerol 3-phosphate through a CDP-diacylglycerol-glycerol-3-phosphate 3-phosphatidyltransferase resulting in the release of cytidine monophosphate and phosphatidylglycerophosphate (PGP). PGP reacts with phosphatidylglycerophosphatase GEP4 resulting in the release of phosphatidylglycerol (PG). PG reacts with a CDP-DG through a cardiolipin synthase resulting in the release of CL and cytidine monophosphate. Cardiolipin remodelling begins with the removal of an acyl chain to form 1-monolysocardiolipin (1-MLCL) via the lipase Cld1p. This is followed by the enzyme Taz1p transferring an acyl chain from a phospholipid (e.g. phosphatidylcholine) to reform cardiolipin.

Reactions and transport:
1. Hydrogen Ion + Glycerone phosphate + NADPH => NADP + Glycerol 3-phosphate
2. (2E)-Hexadecenoyl-CoA + Glycerol 3-phosphate => Coenzyme A + 1-palmitoylglycerol 3-phosphate; catalysed by Glycerol-3-phosphate O-acyltransferase (GPT2, SCT1)
3. Palmityl-CoA + 1-palmitoylglycerol 3-phosphate => Coenzyme A + PA(14:1(9Z)/14:1(11Z)); catalysed by oleoyl-CoA: lysophosphatidate acyltransferase (LOA1, ALE1, TGL4, SLC1, TGL5)
4. Transport: PA(14:1(9Z)/14:1(11Z)) [Endoplasmic Reticulum] => PA(14:1(9Z)/14:1(11Z)) [Mitochondrial Outer Membrane]; transporter: ERMES COMPLEX (MMM1, MDM12, MDM10, MDM34)
5. Transport: PA(14:1(9Z)/14:1(11Z)) [Mitochondrial Outer Membrane] => PA(14:1(9Z)/14:1(11Z)) [Inner Membrane]; transporter: Ups1/Mdm35p heterodimer (UPS1, MDM35)
6. Cytidine triphosphate + Hydrogen Ion + PA(14:1(9Z)/14:1(11Z)) => CDP-DG(14:1(9Z)/14:1(11Z)) + Pyrophosphate; catalysed by Phosphatidate cytidylyltransferase (CDS1, TAM41); EC 2.7.7.41
7. CDP-DG(14:1(9Z)/14:1(11Z)) + Glycerol 3-phosphate => Cytidine monophosphate + PGP(16:0/16:0) + Hydrogen Ion; catalysed by CDP-diacylglycerol--glycerol-3-phosphate 3-phosphatidyltransferase (PGS1); EC 2.7.8.5
8. Water + PGP(16:0/16:0) => PG(16:0/16:0) + Phosphate; catalysed by Phosphatidylglycerophosphatase GEP4, mitochondrial (GEP4); EC 3.1.3.27
9. PG(16:0/16:0) + CDP-DG(18:0/18:1(11Z)) => Cytidine monophosphate + CL(14:1(9Z)/14:1(11Z)/18:0/18:1(11Z)) + Hydrogen Ion; catalysed by Cardiolipin synthase (CMP-forming) (CRD1); EC 2.7.8.41
10. CL(14:1(9Z)/14:1(11Z)/18:0/18:1(11Z)) => CL(14:1(9Z)/14:1(11Z)/18:0/18:1(11Z)) (the change is not specified)
11. CL(14:1(9Z)/14:1(11Z)/18:0/18:1(11Z)) => 1-MLCL(0:0/16:0/16:0/16:0); catalysed by lipase Cldp1 (CENPK1137D_3078)
12. 1-MLCL(0:0/16:0/16:0/16:0) => 2-MLCL(16:0/16:0/16:0/0:0)
13. 2-MLCL(16:0/16:0/16:0/0:0) => 2-MLCL(16:0/16:0/16:0/0:0) (the change is not specified)
14. 2-MLCL(16:0/16:0/16:0/0:0) => CL(14:1(9Z)/14:1(11Z)/18:0/18:1(11Z)); catalysed by transacylase Taz1p (CENPK1137D_1833)

Proteins:
Glycerol-3-phosphate O-acyltransferase 2 (GPT2, P36148); Glycerol-3-phosphate O-acyltransferase 1 (SCT1, P32784); acyl-CoA:lyso-phospholipid acyltransferase (ALE1, Q08548); Probable 1-acyl-sn-glycerol-3-phosphate acyltransferase (SLC1, P33333); Lipase 4 (TGL4, P36165); Lysophosphatidic acid:oleoyl-CoA acyltransferase 1 (LOA1, Q06508); Lipase 5 (TGL5, Q12043); CDP-diacylglycerol--glycerol-3-phosphate 3-phosphatidyltransferase (PGS1, P25578); Phosphatidate cytidylyltransferase, mitochondrial (TAM41, P53230); Phosphatidylglycerophosphatase GEP4, mitochondrial (GEP4, P38812); Protein UPS1, mitochondrial (UPS1, Q05776); Mitochondrial distribution and morphology protein 34 (MDM34, P53083); Phosphatidate cytidylyltransferase (CDS1, P38221); Mitochondrial distribution and morphology protein 35 (MDM35, O60200); Maintenance of mitochondrial morphology protein 1 (MMM1, P41800); Mitochondrial distribution and morphology protein 10 (MDM10, P18409); Mitochondrial distribution and morphology protein 12 (MDM12, Q92328); Cardiolipin synthase (CMP-forming) (CRD1, Q07560); lipase Cldp1 (CENPK1137D_3078, N1P9W4); transacylase Taz1p (CENPK1137D_1833, N1NWI7)

Metabolites:
(2E)-Hexadecenoyl-CoA; 1-MLCL(0:0/16:0/16:0/16:0); 1-palmitoylglycerol 3-phosphate; 2-MLCL(16:0/16:0/16:0/0:0); CDP-DG(14:1(9Z)/14:1(11Z)); CDP-DG(18:0/18:1(11Z)); CL(14:1(9Z)/14:1(11Z)/18:0/18:1(11Z)); Coenzyme A; Cytidine monophosphate; Cytidine triphosphate; Glycerol 3-phosphate; Glycerone phosphate; Hydrogen Ion; NADP; NADPH; PA(14:1(9Z)/14:1(11Z)); PG(16:0/16:0); PGP(16:0/16:0); Palmityl-CoA; Phosphate; Pyrophosphate; Water

References:
PMID 8196651, PMID 7961476, PMID 15210723, PMID 7476212, PMID 8789261, PMID 9169874, PMID 11544256, PMID 8196765, PMID 24374639, PMID 7608137, PMID 1332308, PMID 8972579, PMID 8203164